One subsystem of Listeria grayi DSM 20601 (opencobra/cobratoolbox), a genome-scale metabolic model of Listeria grayi DSM 20601: 25 reactions and 15 genes.

reaction | equation | compartment | EC | gene rule | PMID
Carbamoyl-Phosphate Synthase (Glutamine-Hydrolysing) | 2 ATP + L-glutamine + H2O + Bicarbonate => 2 ADP + Carbamoyl phosphate + L-glutamate(1-) + 2 H+ + phosphate | cytosol | 6.3.5.5 | 525367.9.peg.1057 and 525367.9.peg.1058 | -
aspartate carbamoyltransferase | L-aspartate(1-) + Carbamoyl phosphate => N-Carbamoyl-L-aspartate + H+ + phosphate | cytosol | 2.1.3.2 | 525367.9.peg.1055 | -
Dihydroorotase | (S)-dihydroorotate + H2O <=> N-Carbamoyl-L-aspartate + H+ | cytosol | 3.5.2.3 | 525367.9.peg.1056 | -
CTP Synthase (Glutamine) | ATP + L-glutamine + H2O + UTP => ADP + CTP + L-glutamate(1-) + 2 H+ + phosphate | cytosol | 6.3.4.2 | 525367.9.peg.2158 | -
dihydoorotic acid dehydrogenase (quinone8) | (S)-dihydroorotate + Ubiquinone-8 => Orotate + Ubiquinol-8 | cytosol | - | 525367.9.peg.1059 and 525367.9.peg.1060 | -
Orotidine-5-phosphate pyrophosphate phosphoribosyltransferase | Orotate + 5-Phospho-alpha-D-ribose 1-diphosphate => Orotidine 5-phosphate + Diphosphate | cytosol | - | 525367.9.peg.1062 | -
Orotidine-5-Phosphate Decarboxylase | H+ + Orotidine 5-phosphate => CO2 + UMP | cytosol | 4.1.1.23 | 525367.9.peg.1061 | -
dihydroorotic acid (menaquinone-8) | (S)-dihydroorotate + Menaquinone 8 => Menaquinol 8 + Orotate | cytosol | - | 525367.9.peg.1059 and 525367.9.peg.1060 | -
Fumarate dependent DHORD | (S)-dihydroorotate + Fumarate => Orotate + Succinate | cytosol | 1.3.98.1 | - | -
(S)-Dihydroorotateoxygen oxidoreductase | (S)-dihydroorotate + O2 => Hydrogen peroxide + Orotate | cytosol | 1.3.99.11 | 525367.9.peg.1059 and 525367.9.peg.1060 | -
Uridine Kinase (ATP:Uridine) | ATP + Uridine => ADP + H+ + UMP | cytosol | 2.7.1.213, 2.7.1.48 | 525367.9.peg.404 | -
cytidine kinase (dCTP:Cytidine) | Cytidine + dCTP => CMP + dCDP + H+ | cytosol | - | 525367.9.peg.404 | -
cytidine kinase (dUTP:Cytidine) | Cytidine + dUTP => CMP + dUDP + H+ | cytosol | - | 525367.9.peg.404 | -
cytidine kinase (dATP:Cytidine) | Cytidine + dATP => CMP + dADP + H+ | cytosol | - | 525367.9.peg.404 | -
cytidine kinase (dGTP:Cytidine) | Cytidine + dGTP => CMP + dGDP + H+ | cytosol | - | 525367.9.peg.404 | -
cytidine kinase (dTTP:Cytidine) | Cytidine + dTTP => CMP + dTDP + H+ | cytosol | - | 525367.9.peg.404 | -
uridine kinase (GTP:Uridine) | GTP + Uridine => GDP + H+ + UMP | cytosol | 2.7.1.48 | 525367.9.peg.404 | -
Urik3 | ITP(3-) + Uridine => H+ + IDP(3-) + UMP | cytosol | 2.7.1.48 | 525367.9.peg.404 | -
uridine kinase (UTP:Uridine) | Uridine + UTP => H+ + UDP + UMP | cytosol | - | 525367.9.peg.404 | -
uridine kinase (dCTP:Uridine) | dCTP + Uridine => dCDP + H+ + UMP | cytosol | - | 525367.9.peg.404 | -
uridine kinase (dUTP:Uridine) | dUTP + Uridine => dUDP + H+ + UMP | cytosol | - | 525367.9.peg.404 | -
uridine kinase (dATP:Uridine) | dATP + Uridine => dADP + H+ + UMP | cytosol | - | 525367.9.peg.404 | -
uridine kinase (dGTP:Uridine) | dGTP + Uridine => dGDP + H+ + UMP | cytosol | - | 525367.9.peg.404 | -
uridine kinase (dTTP:Uridine) | dTTP + Uridine => dTDP + H+ + UMP | cytosol | - | 525367.9.peg.404 | -
yUMP synthetase | alpha-D-Ribose 5-phosphate + uracil <=> H2O + Pseudouridine 5-phosphate | cytosol | - | (525367.9.peg.1052 and 525367.9.peg.1695 and 525367.9.peg.651) or (525367.9.peg.1796 and 525367.9.peg.573) | -

Genes: 525367.9.peg.1055, 525367.9.peg.1057, 525367.9.peg.1058, 525367.9.peg.2158, 525367.9.peg.1059, 525367.9.peg.1060, 525367.9.peg.1056, 525367.9.peg.1061, 525367.9.peg.1062, 525367.9.peg.404, 525367.9.peg.1052, 525367.9.peg.1695, 525367.9.peg.651, 525367.9.peg.1796, 525367.9.peg.573

Subsystem: Pyrimidine synthesis